A KEGG organism pathway
Organism: Sphingopyxis sp. PAMC25046 (Prokaryotes > Bacteria > Alphaproteobacteria > Sphingopyxis)
Derived from the reference map by orthology, which does not show that the pathway is active here.
Only part of this genome's gene assignments is listed here.

Reaction sequence 1:
(1) Propanoyl-CoA => (S)-Methylmalonyl-CoA. ATP + Propanoyl-CoA + HCO3- <=> ADP + Orthophosphate + (S)-Methylmalonyl-CoA (R01859, EC 6.4.1.3). Catalysed by propionyl-CoA carboxylase beta subunit: E5675_11010.
(2) (S)-Methylmalonyl-CoA <=> (R)-Methylmalonyl-CoA. (R)-Methylmalonyl-CoA <=> (S)-Methylmalonyl-CoA (R02765, EC 5.1.99.1). Catalysed by methylmalonyl-CoA/ethylmalonyl-CoA epimerase: mce (E5675_11000).
(3) (R)-Methylmalonyl-CoA <=> Succinyl-CoA (R00833, EC 5.4.99.2). Catalysed by methylmalonyl-CoA mutase: scpA (E5675_10995).

Further reactions:
Propenoyl-CoA <=> 3-Hydroxypropionyl-CoA. 3-Hydroxypropionyl-CoA <=> Propenoyl-CoA + H2O (R03045, EC 4.2.1.17). Catalysed by enoyl-CoA hydratase: E5675_00780.
3-Oxopropanoate => Acetyl-CoA. 3-Oxopropanoate + CoA + NAD+ <=> Acetyl-CoA + CO2 + NADH + H+ (R00705, EC 1.2.1.18, 1.2.1.27). Catalysed by malonate-semialdehyde dehydrogenase (acetylating) / methylmalonate-semialdehyde dehydrogenase: E5675_00750.
3-Oxopropanoate => Acetyl-CoA. 3-Oxopropanoate + CoA + NADP+ <=> Acetyl-CoA + CO2 + NADPH + H+ (R00706, EC 1.2.1.18). Catalysed by malonate-semialdehyde dehydrogenase (acetylating) / methylmalonate-semialdehyde dehydrogenase: E5675_00750.
(Z)-But-2-ene-1,2,3-tricarboxylate <=> (2S,3R)-3-Hydroxybutane-1,2,3-tricarboxylate. (2S,3R)-3-Hydroxybutane-1,2,3-tricarboxylate <=> (Z)-But-2-ene-1,2,3-tricarboxylate + H2O (R04425, EC 4.2.1.99). Catalysed by aconitate hydratase A / 2-methylisocitrate dehydratase: acnA (E5675_18290).
(2S,3R)-3-Hydroxybutane-1,2,3-tricarboxylate <=> Succinate. (2S,3R)-3-Hydroxybutane-1,2,3-tricarboxylate <=> Pyruvate + Succinate (R00409, EC 4.1.3.30). Catalysed by isocitrate/methylisocitrate lyase: E5675_12650.
Propanoyl-CoA <=> Propionyladenylate. Propionyladenylate + CoA <=> AMP + Propanoyl-CoA (R00926, EC 6.2.1.1). Catalysed by acetyl-CoA synthetase: acs (E5675_04300).
Propionyladenylate <=> Propanoate. ATP + Propanoate <=> Diphosphate + Propionyladenylate (R01354, EC 6.2.1.1). Catalysed by acetyl-CoA synthetase: acs.
Thiamin diphosphate + 2-Oxobutanoate => 2-(alpha-Hydroxypropyl)thiamine diphosphate. 2-Oxobutanoate + Thiamin diphosphate <=> 2-(alpha-Hydroxypropyl)thiamine diphosphate + CO2 (R10996, EC 1.2.4.4). Catalysed by 2-oxoisovalerate dehydrogenase E1 component subunit alpha: E5675_12115; 2-oxoisovalerate dehydrogenase E1 component subunit beta: E5675_12110; 2-oxoisovalerate dehydrogenase E1 component: E5675_20310.
2-(alpha-Hydroxypropyl)thiamine diphosphate + Enzyme N6-(lipoyl)lysine <=> Enzyme N6-(S-propyldihydrolipoyl)lysine + Thiamin diphosphate (R10997, EC 1.2.4.4). Catalysed by 2-oxoisovalerate dehydrogenase E1 component subunit alpha: E5675_12115; 2-oxoisovalerate dehydrogenase E1 component subunit beta: E5675_12110; 2-oxoisovalerate dehydrogenase E1 component: E5675_20310.
Enzyme N6-(S-propyldihydrolipoyl)lysine => Enzyme N6-(dihydrolipoyl)lysine + Propanoyl-CoA. Propanoyl-CoA + Enzyme N6-(dihydrolipoyl)lysine <=> CoA + Enzyme N6-(S-propyldihydrolipoyl)lysine (R10998, EC 2.3.1.168). Catalysed by 2-oxoisovalerate dehydrogenase E2 component (dihydrolipoyl transacylase): E5675_12105.
Enzyme N6-(dihydrolipoyl)lysine => Enzyme N6-(lipoyl)lysine. Enzyme N6-(dihydrolipoyl)lysine + NAD+ <=> Enzyme N6-(lipoyl)lysine + NADH + H+ (R07618, EC 1.8.1.4). Catalysed by dihydrolipoyl dehydrogenase: lpdA (E5675_10895), lpdA (E5675_17330).
3-Oxopropanoate <=> beta-Alanine. L-Alanine + 3-Oxopropanoate <=> Pyruvate + beta-Alanine (R00907, EC 2.6.1.18). Catalysed by beta-alanine--pyruvate transaminase: E5675_11550.
Acetyl-CoA => Malonyl-CoA. ATP + Acetyl-CoA + HCO3- <=> ADP + Orthophosphate + Malonyl-CoA (R00742, EC 6.4.1.2). Catalysed by acetyl-CoA carboxylase, biotin carboxylase subunit: accC (E5675_19265); acetyl-CoA carboxylase carboxyl transferase subunit alpha: E5675_04365; acetyl-CoA carboxylase carboxyl transferase subunit beta: E5675_11695; acetyl-CoA carboxylase biotin carboxyl carrier protein: accB (E5675_19270).
(S)-Methylmalonate semialdehyde => Propanoyl-CoA. (S)-Methylmalonate semialdehyde + CoA + NAD+ <=> Propanoyl-CoA + CO2 + NADH + H+ (R00935, EC 1.2.1.27). Catalysed by malonate-semialdehyde dehydrogenase (acetylating) / methylmalonate-semialdehyde dehydrogenase: E5675_00750.
Succinate <=> Succinyl-CoA. ATP + Succinate + CoA <=> ADP + Orthophosphate + Succinyl-CoA (R00405, EC 6.2.1.5). Catalysed by succinyl-CoA synthetase alpha subunit: sucD (E5675_17345); succinyl-CoA synthetase beta subunit: sucC (E5675_03145).

Name of this pathway: Propanoate metabolism - Sphingopyxis sp. PAMC25046
KEGG pathway sphx00640
Class: Metabolism > Carbohydrate metabolism
